169435.0 (lanl/friendlyNets): Reactions with no subsystem (part 2 of 2)
Organism: Anaerotruncus colihominis
216 reactions and 181 genes.

- fa4 + ATP + CoA → fa4coa + PPi + AMP in the cytosol. FACOAL150(anteiso) (EC 6.2.1.3), encoded by NQ528_RS13940 or NQ528_RS09605.
- L-Lactate + Ubiquinone-8 → Ubiquinol-8 + Pyruvate in the cytosol. lactate oxidation (EC 1.1.2.3), encoded by NQ528_RS06625.
- UTP + Pyruvate → UDP + Phosphoenolpyruvate + H+ in the cytosol. UTP:pyruvate 2-O-phosphotransferase (EC 2.7.1.40), encoded by pyk or NQ528_RS05805.
- Reducedferredoxin + CO2 + Acetyl-CoA + H+ ⇌ Oxidizedferredoxin + CoA + Pyruvate in the cytosol. pyruvate ferredoxin oxidoreductase (EC 1.2.7.1), encoded by NQ528_RS05910 or NQ528_RS09910 or porA or porA or NQ528_RS05915 or NQ528_RS09915 or nifJ or NQ528_RS09900 or NQ528_RS05900.
- Pyruvate + CTP → Phosphoenolpyruvate + H+ + CDP in the cytosol. CTP:pyruvate 2-O-phosphotransferase (EC 2.7.1.40), encoded by pyk or NQ528_RS05805.
- H2O + ATP + CO2 + Pyruvate → ADP + Phosphate + Oxaloacetate + 2 H+ in the cytosol. pyruvate carboxylase, no gene assigned.
- Indolepyruvate + CoA + Oxidizedferredoxin ⇌ S-2-(Indol-3-yl)acetyl-CoA + CO2 + Reducedferredoxin in the cytosol. 3-(indol-3-yl)pyruvate:ferredoxin oxidoreductase (decarboxylating,CoA-indole-acetylating) (EC 1.2.7.8), encoded by NQ528_RS12600 or iorA.
- 1,2-Diisopentadecanoyl-sn-glycerol + ATP ⇌ 1,2-diisopentadecanoyl-sn-glycerol 3-phosphate + ADP in the cytosol. isopentadecanoyl-Diacylglycerol kinase (EC 2.7.1.107), encoded by NQ528_RS12515.
- CTP + 1,2-diisopentadecanoyl-sn-glycerol 3-phosphate → PPi + H+ + CDP-1,2-diisopentadecanoylglycerol in the cytosol. isopentadecanoyl-phosphatidate cytidylyltransferase (EC 2.7.7.41), encoded by NQ528_RS08775.
- 1,2-Diacyl-sn-glycerol dioctadec-11-enoyl + ATP ⇌ 1,2-dioctadec-11-enoyl-sn-glycerol 3-phosphate + ADP in the cytosol. diacylglycerol kinase (n-C18:1) (EC 2.7.1.107), encoded by NQ528_RS12515.
- CTP + 1,2-dioctadec-11-enoyl-sn-glycerol 3-phosphate → PPi + H+ + CDP-1,2-dioctadec-11-enoylglycerol in the cytosol. CDP-diacylglycerol synthetase (n-C18:1) (EC 2.7.7.41), encoded by NQ528_RS08775.
- 1,2-Diacyl-sn-glycerol dihexadecanoyl + ATP → 1,2-dihexadecanoyl-sn-glycerol 3-phosphate + ADP in the cytosol. diacylglycerol kinase (n-C16:0) (EC 2.7.1.107), encoded by NQ528_RS12515.
- CTP + 1,2-dihexadecanoyl-sn-glycerol 3-phosphate → PPi + H+ + CDP-1,2-dihexadecanoylglycerol in the cytosol. CDP-diacylglycerol synthetase (n-C16:0) (EC 2.7.7.41), encoded by NQ528_RS08775.
- Undecaprenyl-diphospho-N-acetylmuramoyl-(N-acetylglucosamine)-L-alanyl-D-glutamyl-L-lysyl-D-alanyl-D-alanine + ATP + NH3 → Undecaprenyl-diphospho-N-acetylmuramoyl-(N-acetylglucosamine)-L-alanyl-D-glutaminyl-L-lysyl-D-alanyl-D-alanine + ADP + Phosphate + H+ in the cytosol. Undecaprenyl-diphospho-N-acetylmuramoyl-(N-acetylglucosamine)- (EC 6.3.1.2), encoded by NQ528_RS03340.
- Inositol 1-phosphate ⇌ D-glucose-6-phosphate in the cytosol. myo-Inositol-1-phosphate synthase, encoded by NQ528_RS11945.
- D-glucose-6-phosphate ⇌ D-fructose-6-phosphate in the cytosol. D-glucose-6-phosphate aldose-ketose-isomerase (EC 5.3.1.9), encoded by NQ528_RS15715.
- D-mannose-6-phosphate ⇌ D-fructose-6-phosphate in the cytosol. D-mannose-6-phosphate aldose-ketose-isomerase (EC 5.3.1.8), encoded by NQ528_RS16120.
- Carboxybiotin-carboxyl-carrier protein + Acetyl-CoA → Malonyl-CoA + Holo-[carboxylase] in the cytosol. Acetyl-CoA:carbon-dioxide ligase (ADP-forming) (EC 6.4.1.2), encoded by (NQ528_RS10750 or NQ528_RS15625) and (NQ528_RS10750 or NQ528_RS15625).
- H+ + dATP + GMP ⇌ GDP + dADP in the cytosol. guanylate kinase (GMP:dATP), encoded by gmk.
- 6-methyl-3-hydroxy-octanoyl-ACP ⇌ 6-methyl-trans-oct-2-enoyl-ACP + H2O in the cytosol. 6-methyl-3-hydroxy-octanoyl-ACP hydro-lyase (EC 4.2.1.0), encoded by fabZ.
- → RNA transcription in the cytosol. RNA transcription, encoded by (rpoB or rpoC) and rnpA and rnc and rpoD and NQ528_RS16950 and (rpoB or rpoC) and nusA.
- two linked disacharide pentapeptide and tetrapeptide murein units (uncrosslinked, middle of chain) + H2O ⇌ D-Alanine + two linked disacharide tetrapeptide murein units (uncrosslinked, middle of chain) in the cytosol. murein D,D-carboxypeptidase (murein5p4p) (periplasm) (EC 3.4.16.4), encoded by NQ528_RS15640 or NQ528_RS10335 or WP_040342259.1 or NQ528_RS15720 or NQ528_RS15770.
- two disacharide linked murein units, pentapeptide crosslinked tetrapeptide (A2pm->D-ala) (middle of chain) + H2O ⇌ D-Alanine + two disacharide linked murein units, tetrapeptide corsslinked tetrapeptide (A2pm->D-ala) (middle of chain) in the cytosol. murein D,D-carboxypeptidase (murein5px4p) (periplasm) (EC 3.4.16.4), encoded by NQ528_RS15640 or NQ528_RS10335 or WP_040342259.1 or NQ528_RS15720 or NQ528_RS15770.
- 45 ATP + 45 D-Alanine + Prenol-45n teichoic acid → 45 PPi + 45 AMP + 90 H+ + Prenol-45n teichoic acid-alanine substituted in the cytosol. D-alanine-poly(phosphoribitol) ligase (EC 6.1.1.13), no gene assigned.
- 24 ATP + 24 D-Alanine + Stearoyllipoteichoic acid (n=24), linked, unsubstituted → 24 PPi + 24 AMP + 48 H+ + Stearoyllipoteichoic acid (n=24), linked, D-alanine substituted in the cytosol. stearoyl-lipoteichoic acid synthesis (n=24), unlinked, D-alanine substituted, no gene assigned.
- two disacharide linked murein units, tetrapeptide corsslinked tetrapeptide (A2pm->D-ala) (middle of chain) + H2O ⇌ two linked disacharide tetrapeptide murein units (uncrosslinked, middle of chain) in the cytosol. murein D,D-endopeptidase (murein4px4p) (periplasm), encoded by NQ528_RS15640 or NQ528_RS10335 or WP_040342259.1 or NQ528_RS15720 or NQ528_RS15770.
- (R)-3-hydroxy-cis-vacc-11-enoyl-[acyl-carrier protein] ⇌ trans-3-cis-11-vacceoyl-[acyl-carrier protein] + H2O in the cytosol. 3-hydroxyacyl-[acyl-carrier-protein] dehydratase (n-C18:1) (EC 4.2.1.61), encoded by fabZ.
- Ala-Leu + H2O → L-Alanine + L-Leucine in the cytosol. aminopeptidase (EC 3.4.13.18), encoded by map or NQ528_RS00440 or NQ528_RS06810.
- fa12 + ATP + CoA → fa12coa + PPi + AMP in the cytosol. FACOAL170(anteiso) (EC 6.2.1.3), encoded by NQ528_RS13940 or NQ528_RS09605.
- → Protein biosynthesis in the cytosol. Protein biosynthesis, encoded by tilS or rplK or (hisS and lysS and WP_006874441.1 and rpsR and cysS and rplJ and rplB and rpmA and rpmD and rplR and rpsB and rpsU and NQ528_RS17030 and rplT and thrS and rpsM and rpsI and aspS and rplP and rpmF and rpmI and rpsS and rpsJ and rplM and rplC and NQ528_RS11585 and tyrS and argS and rplN and rpmH and rplI and trpS and rplW and rplE and WP_195259617.1 and rplO and rplS and rplD and leuS and rpmG and alaS and rpsC and fmt and rpsT and rpsQ and rpsP and rplA and rplF and WP_040342808.1 and rpsH and rpsF and rpmJ and rpsG and pheT and rpsO and rpsE and rplQ and rpsD and gltX and rpmE and rpmB and rpsL and pheS and rpsK and rplV and serS and rpmC and rplU and rplX) or rplL.
- ATP + Phosphate ⇌ ADP + PPi in the cytosol. polyphosphate kinase (EC 2.7.4.1), encoded by ppk1.
- GDP-L-rhamnose + NADP ⇌ GDP-4-oxo-L-rhamnose + NADPH + H+ in the cytosol. dTDP-6-deoxy-L-mannose:NADP+ 4-oxidoreductase (EC 1.1.1.133), encoded by rfbD.
- N-Acetyl-D-glucosamine(anhydrous)N-Acetylmuramyl-tripeptide + H2O ⇌ L-alanine-D-glutamate-meso-2,6-diaminoheptanedioate + N-Acetyl-D-glucosamine(anhydrous)N-Acetylmuramic acid in the cytosol. N-Acetyl-D-glucosamine(anhydrous)N-Acetylmuramyl-tripeptide amidase, encoded by NQ528_RS10370 or NQ528_RS13145 or NQ528_RS05055.
- 1,6-anhydrous-N-Acetylmuramyl-tripeptide + H2O ⇌ 1,6-anhydrous-N-Acetylmuramate + L-alanine-D-glutamate-meso-2,6-diaminoheptanedioate in the cytosol. anhydrous-N-Acetylmuramyl-tripeptide amidase, encoded by NQ528_RS10370 or NQ528_RS13145 or NQ528_RS05055.
- 1,6-anhydrous-N-Acetylmuramyl-tetrapeptide + H2O ⇌ L-alanine-D-glutamate-meso-2,6-diaminoheptanedioate-D-alanine + 1,6-anhydrous-N-Acetylmuramate in the cytosol. anhydrous-N-Acetylmuramyl-tetrapeptide amidase, encoded by NQ528_RS10370 or NQ528_RS13145 or NQ528_RS05055.
- N-Acetyl-D-glucosamine(anhydrous)N-Acetylmuramyl-tetrapeptide + H2O ⇌ L-alanine-D-glutamate-meso-2,6-diaminoheptanedioate-D-alanine + N-Acetyl-D-glucosamine(anhydrous)N-Acetylmuramic acid in the cytosol. N-Acetyl-D-glucosamine(anhydrous)N-Acetylmuramyl-tetrapeptide amidase, encoded by NQ528_RS10370 or NQ528_RS13145 or NQ528_RS05055.
- 1,2-Diisohexadecanoyl-sn-glycerol + ATP → ADP + 1,2-diisohexadecanoyl-sn-glycerol 3-phosphate in the cytosol. isohexadecanoyl-Diacylglycerol kinase (EC 2.7.1.107), encoded by NQ528_RS12515.
- 1,2-diisohexadecanoyl-sn-glycerol 3-phosphate + CTP → CDP-1,2-diisohexadecanoylglycerol + PPi + H+ in the cytosol. isohexadecanoyl-phosphatidate cytidylyltransferase (EC 2.7.7.41), encoded by NQ528_RS08775.
- 2-Acyl-sn-glycero-3-phosphoglycerol tetradec-7-enoyl + H2O → H+ + Glycerophosphoglycerol + tetradecenoate in the cytosol. Lysophospholipase L2 (2-acylglycerophosphoglycerol, n-C14:1) (EC 3.1.1.5), encoded by NQ528_RS02485.
- 1,2-Diacyl-sn-glycerol dioctadecanoyl + ATP → ADP + 1,2-dioctadecanoyl-sn-glycerol 3-phosphate in the cytosol. diacylglycerol kinase (n-C18:0) (EC 2.7.1.107), encoded by NQ528_RS12515.
- 1,2-dioctadecanoyl-sn-glycerol 3-phosphate + CTP → CDP-1,2-dioctadecanoylglycerol + PPi + H+ in the cytosol. CDP-diacylglycerol synthetase (n-C18:0) (EC 2.7.7.41), encoded by NQ528_RS08775.
- NADH + H2O2 + H+ → 2 H2O + NAD in the cytosol. NADH:hydrogen-peroxide oxidoreductase (EC 1.11.1.1), encoded by ahpC or NQ528_RS06905.
- 1-Deoxy-D-xylulose + ATP → ADP + H+ + 1-deoxy-D-xylulose5-phosphate in the cytosol. 1-Deoxy-D-xylulose kinase (EC 2.7.1.-), encoded by xylB or NQ528_RS03135 or NQ528_RS16215 or NQ528_RS01160 or xylB or xylB.
- H2O + 1,3-Bisphospho-D-glycerate → Phosphate + H+ + 3-Phosphoglycerate in the cytosol. 3-Phospho-D-glyceroyl phosphate phosphohydrolase (EC 3.6.1.7), encoded by NQ528_RS10635.
- D-Fructose + ATP → ADP + H+ + D-fructose-6-phosphate in the cytosol. ATP:D-fructose 6-phosphotransferase (EC 2.7.1.1, 2.7.1.4), encoded by NQ528_RS11755.
- Octadecenoyl-ACP + H+ + 1-octadec-11-enoyl-sn-glycerol 3-phosphate → ACP + 1,2-dioctadec-11-enoyl-sn-glycerol 3-phosphate in the cytosol. 1-octadec-7-enoyl-sn-glycerol 3-phosphate O-acyltransferase (n-C18:1) (EC 2.3.1.51), encoded by NQ528_RS07140.
- 13-methyl-3-hydroxy-tetra-decanoyl-ACP ⇌ 13-methyl-trans-tetra-dec-2-enoyl-ACP + H2O in the cytosol. 13-methyl-3-hydroxy-tetra-decanoyl-ACP hydro-lyase (EC 4.2.1.0), encoded by fabZ.
- 1,2-Diisoheptadecanoyl-sn-glycerol + ATP ⇌ 1,2-diisoheptadecanoyl-sn-glycerol 3-phosphate + ADP in the cytosol. isoheptadecanoyl-Diacylglycerol kinase (EC 2.7.1.107), encoded by NQ528_RS12515.
- CTP + 1,2-diisoheptadecanoyl-sn-glycerol 3-phosphate → PPi + H+ + CDP-1,2-diisoheptadecanoylglycerol in the cytosol. isoheptadecanoyl-phosphatidate cytidylyltransferase (EC 2.7.7.41), encoded by NQ528_RS08775.
- R-3-Hydroxyoctadecanoyl-acyl-carrierprotein- ⇌ trans-octadec-2-enoyl-[acyl-carrier protein] + H2O in the cytosol. 3-hydroxyacyl-[acyl-carrier-protein] dehydratase (n-C18:0) (EC 4.2.1.61), encoded by fabZ.
- hexadecanoyl-acp + Malonyl-acyl-carrierprotein- → CO2 + ACP + 3-Oxooctodecanoyl-ACP in the cytosol. 3-Oxooctodecanoyl-ACP:malonyl-[acyl-carrier-protein] C-acyltransferase (decarboxylating) (EC 2.3.1.0), encoded by fabF.
- 3-Oxooctodecanoyl-ACP + NADPH + H+ ⇌ 3-Hydroxyoctodecanoyl-ACP + NADP in the cytosol. 3-Hydroxyoctodecanoyl-ACP:NADP+ oxidoreductase (EC 1.1.1.0), encoded by fabG.
- 3-Hydroxyoctodecanoyl-ACP ⇌ trans-Octodec-2-enoyl-ACP + H2O in the cytosol. trans-Octodec-2-enoyl-ACP hydro-lyase (EC 4.2.1.0), encoded by fabZ.
- 1,2-Dianteisopentadecanoyl-sn-glycerol + ATP ⇌ ADP + 1,2-dianteisopentadecanoyl-sn-glycerol 3-phosphate in the cytosol. anteisopentadecanoyl-Diacylglycerol kinase (EC 2.7.1.107), encoded by NQ528_RS12515.
- 1,2-dianteisopentadecanoyl-sn-glycerol 3-phosphate + CTP → PPi + H+ + CDP-1,2-dianteisopentadecanoylglycerol in the cytosol. anteisopentadecanoyl-phosphatidate cytidylyltransferase (EC 2.7.7.41), encoded by NQ528_RS08775.
- 9-methyl-3-hydroxy-decanoyl-ACP ⇌ 9-methyl-trans-dec-2-enoyl-ACP + H2O in the cytosol. 9-methyl-3-hydroxy-decanoyl-ACP hydro-lyase (EC 4.2.1.0), encoded by fabZ.
- 2-Acyl-sn-glycero-3-phosphoethanolamine tetradec-7-enoyl + H2O → H+ + Glycerophosphoethanolamine + tetradecenoate in the cytosol. Lysophospholipase L2 (2-acylglycerophosphoethanolamine, n-C14:1) (EC 3.1.1.5), encoded by NQ528_RS02485.
- fa1 + ATP + CoA → fa1coa + PPi + AMP in the cytosol. FACOAL140(ISO) (EC 6.2.1.3), encoded by NQ528_RS13940 or NQ528_RS09605.
- Glycolate + Ubiquinone-8 ⇌ Glyoxalate + Ubiquinol-8 in the cytosol. Glycolate oxidase, encoded by NQ528_RS01775.
- NH3 + Glyoxalate → Iminoglycine + H2O in the cytosol. RXN-13329, no gene assigned.
- Isopentenyldiphosphate + pendp → PPi + H+ + all-trans-Hexaprenyl diphosphate in the cytosol. PPTT (EC 2.5.1.-, 2.5.1.33), encoded by NQ528_RS06830.
- Isopentenyldiphosphate + all-trans-Hexaprenyl diphosphate → all-trans-Heptaprenyl diphosphate + PPi + H+ in the cytosol. trans-hexaprenyltranstransferase (EC 2.5.1.-, 2.5.1.30), encoded by NQ528_RS06830.
- Isopentenyldiphosphate + all-trans-Heptaprenyl diphosphate → Farnesylfarnesylgeraniol + PPi + H+ in the cytosol. rxn12008 (EC 2.5.1.-), no gene assigned.
- fa11 + ATP + CoA → fa11coa + PPi + AMP in the cytosol. FACOAL170(ISO) (EC 6.2.1.3), encoded by NQ528_RS13940 or NQ528_RS09605.
- H2O + H+ + L-2-Lysophosphatidylethanolamine → Glycerophosphoethanolamine + ocdca in the cytosol. Lysophospholipase L1 (2-acylglycerophosphoethanolamine, n-C18:0) (periplasm) (EC 3.1.1.5), encoded by NQ528_RS02485.
- fa3 + ATP + CoA → fa3coa + PPi + AMP in the cytosol. FACOAL150(ISO) (EC 6.2.1.3), encoded by NQ528_RS13940 or NQ528_RS09605.
- Dihydrolipoamide + NAD ⇌ Lipoamide + NADH + H+ in the cytosol. Dihydrolipoamide:NAD+ oxidoreductase (EC 1.8.1.4), encoded by lpdA.
- 2-tetradec-7-enoyl-sn-glycerol 3-phosphate + H2O → 2 H+ + Glycerol-3-phosphate + tetradecenoate in the cytosol. Lysophospholipase L2 (2-acylglycerophosphotidate, n-C14:1) (EC 3.1.1.5), encoded by NQ528_RS02485.
- three disacharide linked murein units (tetrapeptide crosslinked tetrapeptide (A2pm->D-ala) & tetrapeptide corsslinked tetrapeptide (A2pm->D-ala)) (middle of chain) + H2O ⇌ three disacharide linked murein units (tetrapeptide crosslinked tetrapeptide (A2pm->D-ala), one uncrosslinked tetrapaptide) (middle of chain) in the cytosol. murein D,D-endopeptidase (murein4px4px4p) (periplasm), encoded by NQ528_RS15640 or NQ528_RS10335 or WP_040342259.1 or NQ528_RS15720 or NQ528_RS15770.
- 1,2-Diacyl-sn-glycerol didodecanoyl + ATP → ADP + 1,2-didodecanoyl-sn-glycerol 3-phosphate in the cytosol. diacylglycerol kinase (n-C12:0) (EC 2.7.1.107), encoded by NQ528_RS12515.
- 1,2-didodecanoyl-sn-glycerol 3-phosphate + CTP → CDP-1,2-didodecanoylglycerol + PPi + H+ in the cytosol. CDP-diacylglycerol synthetase (n-C12:0) (EC 2.7.7.41), encoded by NQ528_RS08775.
- ATP + NH3 + Undecaprenyl-diphospho-N-acetylmuramoyl--N-acetylglucosamine-L-ala-D-glu-meso-2-6-diaminopimeloyl-D-ala-D-ala → Undecaprenyl-diphospho-N-acetylmuramoyl-(N-acetylglucosamine)-L-alanyl-D-glutaminyl-meso-2,6-diaminopimeloyl-D-alanyl-D-alanine + ADP + Phosphate + H+ in the cytosol. Undecaprenyl-diphospho-N-acetylmuramoyl-(N-acetylglucosamine)- (EC 6.3.1.2), encoded by NQ528_RS03340.
- Phosphate + Maltohexaose ⇌ Glucose-1-phosphate + Maltopentaose in the cytosol. Maltodextrin phosphorylase (maltohexaose), encoded by NQ528_RS17590 or NQ528_RS16360.
- Maltopentaose + Phosphate ⇌ Glucose-1-phosphate + Maltotetraose in the cytosol. Maltodextrin phosphorylase (maltopentaose), encoded by NQ528_RS17590 or NQ528_RS16360.
- Phosphate + Glycogen ⇌ Glucose-1-phosphate + glycogen(n-1) in the cytosol. 1,4-alpha-glucan-branching enzyme, encoded by NQ528_RS17590 or NQ528_RS16360.
- glycogen(n-1) + ADPglucose ⇌ Glycogen + ADP in the cytosol. glycogen synthase (ADPGlc) (EC 2.4.1.21), encoded by glgA.
- (R)-3-hydroxy-cis-myristol-7-eoyl-[acyl-carrier protein] ⇌ trans-3-cis-7-myristoleoyl-[acyl-carrier protein] + H2O in the cytosol. 3-hydroxyacyl-[acyl-carrier-protein] dehydratase (n-C14:1) (EC 4.2.1.61), encoded by fabZ.
- Cystathionine + H2O → NH3 + Pyruvate + Homocysteine in the cytosol. Cystathionine L-homocysteine-lyase (deaminating) (EC 4.4.1.8), encoded by NQ528_RS08755.
- H2O + NAD + AIR ⇌ NADH + 2 Formate + 4 H+ + 4-Amino-5-phosphomethyl-2-methylpyrimidine in the cytosol. 4-amino-2-methyl-5-phosphomethylpyrimidine synthetase, encoded by thiC.
- S-Adenosyl-L-methionine + 2 H+ + Cobalt-precorrin 2 ⇌ S-Adenosyl-homocysteine + Cobalt-precorrin 3 in the cytosol. Cobalt-precorrin-2 C(20)-methyltransferase (EC 2.1.1.151), encoded by cobI.
- 1,2-Diisotetradecanoyl-sn-glycerol + ATP ⇌ ADP + 1,2-diisotetradecanoyl-sn-glycerol 3-phosphate in the cytosol. isotetradecanoyl-Diacylglycerol kinase (EC 2.7.1.107), encoded by NQ528_RS12515.
- 1,2-diisotetradecanoyl-sn-glycerol 3-phosphate + CTP → CDP-1,2-diisotetradecanoylglycerol + PPi + H+ in the cytosol. isotetradecanoyl-phosphatidate cytidylyltransferase (EC 2.7.7.41), encoded by NQ528_RS08775.
- ATP + PPi + H+ ⇌ ADP + Triphosphate in the cytosol. polyphosphate kinase (EC 2.7.4.1), encoded by ppk1.
- AMP + Triphosphate ⇌ ADP + PPi in the cytosol. adenylate kinase (Inorganic triphosphate), encoded by NQ528_RS16990.
- Reduced-Flavoproteins + 2 Cbi(II) + 2 ATP ⇌ Oxidized-Flavoproteins + 3 H+ + 2 Triphosphate + 2 Adenosyl cobinamide in the cytosol. rxn42230_c0 (EC 2.5.1.17), encoded by NQ528_RS09125.
- H2O + TTP → PPi + 2 H+ + dTMP in the cytosol. Nucleoside triphosphate pyrophosphorylase (dttp) (EC 3.6.1.-), encoded by mazG.
- 1,2-Diacyl-sn-glycerol ditetradecanoyl + ATP → ADP + 1,2-ditetradecanoyl-sn-glycerol 3-phosphate in the cytosol. diacylglycerol kinase (n-C14:0) (EC 2.7.1.107), encoded by NQ528_RS12515.
- 2-Oxobutyrate + 2-Hydroxyethyl-ThPP ⇌ TPP + 2-Aceto-2-hydroxybutanoate in the cytosol. (S)-2-Aceto-2-hydroxybutanoate pyruvate-lyase (carboxylating) (EC 2.2.1.6), encoded by ilvN and ilvB.
- Maltose + Maltohexaose ⇌ Maltoheptaose + D-Glucose in the cytosol. Amylomaltase (maltohexaose) (EC 2.4.1.25), encoded by WP_082189756.1.
- 1,2-Diacyl-sn-glycerol dihexadec-9-enoyl + ATP → ADP + 1,2-dihexadec-9-enoyl-sn-glycerol 3-phosphate in the cytosol. diacylglycerol kinase (n-C16:1) (EC 2.7.1.107), encoded by NQ528_RS12515.
- 1,2-dihexadec-9-enoyl-sn-glycerol 3-phosphate + CTP → CDP-1,2-dihexadec-9-enoylglycerol + PPi + H+ in the cytosol. CDP-diacylglycerol synthetase (n-C16:1) (EC 2.7.7.41), encoded by NQ528_RS08775.
- 5-Hydroxyisourate + H2O → CO2 + H+ + (R)-Allantoin in the cytosol. rxn04132, no gene assigned.
- H2O + 5-Hydroxyisourate → CO2 + H+ + Allantoin in the cytosol. rxn04133, no gene assigned.
- Succinylbenzoyl-CoA → CoA + 1-4-Dihydroxy-2-naphthoate in the cytosol. O-Succinylbenzoyl-CoA 1,4-dihydroxy-2-naphthoate-lyase (EC 4.1.3.36), no gene assigned.
- 30 UDP-N-acetyl-D-galactosamine + H2O + 30 UDP-glucose → 30 UDP + 30 H+ + 30 UMP + tcam in the cytosol. TECA4S, no gene assigned.
- 2 H2O + NH3 + 3 Ubiquinone-8 → 2 H+ + Nitrite + 3 Ubiquinol-8 in the cytosol. nitrite Reductase (Ubiquinole-8, periplasm), no gene assigned.
- Dethiobiotin + H2O + ATP + 2 NAD + H2S → 2 NADH + PPi + AMP + 3 H+ + BIOT in the cytosol. Biotin synthase, no gene assigned.
- UDP-glucose + 1,2-Diacyl-sn-glycerol dioctadecanoyl → Monoglucosyl-1,2 distearoylglycerol + UDP in the cytosol. stearoyl-UDP-glucosyltransferase (monoglucosyl), no gene assigned.
- UDP-glucose + Monoglucosyl-1,2 distearoylglycerol → UDP + Diglucosyl-1,2 distearoylglycerol in the cytosol. stearoyl-UDP-glucosyltransferase (diglucosyl), no gene assigned.
- 24 CDPglycerol + Diglucosyl-1,2 distearoylglycerol → 24 CMP + 24 H+ + Stearoyllipoteichoic acid (n=24), linked, unsubstituted in the cytosol. stearoyl-lipoteichoic acid synthesis (n=24), linked, unsubstituted (EC 2.7.8.12), no gene assigned.
- 24 UDP-N-acetylglucosamine + Stearoyllipoteichoic acid (n=24), linked, unsubstituted → 24 UDP + Stearoyllipoteichoic acid (n=24), linked, N-acetyl-D-glucosamine in the cytosol. stearoyl-lipoteichoic acid synthesis (n=24), linked, N-acetylglucosamine substituted (EC 2.7.8.-), no gene assigned.
- 24 UDP-glucose + Stearoyllipoteichoic acid (n=24), linked, unsubstituted → 24 UDP + Stearoyllipoteichoic acid (n=24), linked, glucose substituted in the cytosol. stearoyl-lipoteichoic acid synthesis (n=24), linked, glucose substituted (EC 2.4.1.52), no gene assigned.
- H2O + Adenosine 3-5-bisphosphate → Phosphate + AMP in the cytosol. Adenosine 3',5'-bisphosphate 3'-phosphohydrolase (EC 3.1.3.7), no gene assigned.
- 45 CDPglycerol + N-Acetyl-beta-D-mannosaminyl-1,4-N-acetyl-D- glucosaminyldiphosphoundecaprenol → 45 CMP + 45 H+ + Prenol-45n teichoic acid in the cytosol. CDP-glycerol:poly(glycerophosphate) glycerophosphotransferase (EC 2.7.8.12), no gene assigned.
- 45 UDP-glucose + Prenol-45n teichoic acid → 45 UDP + Prenol-45n teichoic acid-glucose substituted in the cytosol. Poly(glycerol-phosphate) alpha-glucosyltransferase (EC 2.4.1.52), no gene assigned.
- H2O + (2R)-2-azaniumyl-4-{[(2R)-2-azaniumyl-2-carboxylatoethyl]sulfanyl}butanoate → L-Cysteine + L-Homoserine in the cytosol. CYSTATHIONASE-RXN, no gene assigned.
- Phosphate + Deoxyuridine → Uracil + Ribose 1-phosphate in the cytosol. uridine phosphorylase, no gene assigned.
- H2O + AIR → 2 Formate + 4 H+ + 4-Amino-5-phosphomethyl-2-methylpyrimidine in the cytosol. 4-amino-2-methyl-5-phosphomethylpyrimidine synthetase, no gene assigned.
- (CH3)3NO + 2-Demethylmenaquinol 8 + H+ ⇌ (CH3)3N + 2-Demethylmenaquinone 8 + H2O in the cytosol. Trimethylamine N-oxide reductase (demethylmenaquinol 8), encoded by NQ528_RS11225 or NQ528_RS01185 or NQ528_RS08730 or NQ528_RS08735.
- DMSO + 2-Demethylmenaquinol 8 ⇌ H2O + Methyl sulfide + 2-Demethylmenaquinone 8 in the cytosol. Dimethyl sulfoxide reductase (Demethylmenaquinol 8), encoded by NQ528_RS11225 or NQ528_RS01185 or NQ528_RS08730 or NQ528_RS08735.
- DMSO + Menaquinol 8 ⇌ Methyl sulfide + H2O + Menaquinone 8 in the cytosol. Dimethyl sulfoxide reductase (Menaquinol 8), encoded by NQ528_RS11225 or NQ528_RS01185 or NQ528_RS08730 or NQ528_RS08735.
- Menaquinone 8 + L-Lactate → Menaquinol 8 + Pyruvate in the cytosol. L-Lactate dehydrogenase (menaquinone) (EC 1.1.2.3), encoded by NQ528_RS06625.
- Glycolate + Menaquinone 8 → Glyoxalate + Menaquinol 8 in the cytosol. Glycolate oxidase, encoded by NQ528_RS01775.
- Glycolate + 2-Demethylmenaquinone 8 → Glyoxalate + 2-Demethylmenaquinol 8 in the cytosol. Glycolate oxidase, encoded by NQ528_RS01775.
- S-Adenosyl-L-methionine + 2-Demethylmenaquinone 8 → S-Adenosyl-homocysteine + H+ + Menaquinone 8 in the cytosol. S-adenosylmethione:2-demethylmenaquinone methyltransferase, no gene assigned.